Glutathione metabolism in Saccharomyces cerevisiae S288C
Subsystem of Model Exported from COBRA Toolbox (hongzhonglu/yeast_GEM_multi_omics_analysis), a genome-scale metabolic model of Saccharomyces cerevisiae S288C. It holds 14 reactions and 22 genes.

- H+ + hydrogen peroxide + TRX1 → 2 H2O + TRX1 disulphide in the cytoplasm. hydrogen peroxide reductase (thioredoxin), encoded by (TRX2 and AHP1) or (TRX1 and AHP1). MetaNetX ID curated (PR #220) | model.S(608,437) curated (PR #222)
- H+ + hydrogen peroxide + TRX1 → 2 H2O + TRX1 disulphide in the cytoplasm. thioredoxin, encoded by (TRX2 and DOT5) or (DOT5 and TRX1). MetaNetX ID curated (PR #220) | model.S(607,795) curated (PR #222)
- NADPH + TRX1 disulphide → NADP(+) + TRX1 in the cytoplasm. thioredoxin reductase (NADPH), encoded by (TRR1 and TRX2) or (TRR1 and TRX1) or TRR1. alternative MetaNetX ID MNXR137353 (PR #220) | model.S(601,796) curated (PR #222)
- RX + glutathione ⇌ HX + R-S-glutathione in the cytoplasm. Glutathione S-transferase 1 (EC 2.5.1.18) (GST-I), encoded by GTT1. added after new annotation (PR #142) | MetaNetX ID curated (PR #220)
- H2O + R-S-Cysteinylglycine ⇌ L-glycine + S-Substituted L-cysteine in the cytoplasm. Cys-Gly metallodipeptidase DUG1 (EC 3.4.13.-) (Deficient in utilization of glutathione protein 1) (GSH degradosomal complex subunit DUG1), encoded by DUG1. added after new annotation (PR #142)
- ATP + L-gamma-glutamyl-L-cysteine + L-glycine → ADP + glutathione + H+ + phosphate in the cytoplasm. glutathione synthetase, encoded by GSH2.
- 2 glutathione + hydrogen peroxide → glutathione disulfide + 2 H2O in the cytoplasm. glutathione peridoxase, encoded by URE2 or GPX2 or GRX1 or GRX2 or HYR1 or GPX1. rxnDirection curated (PR #227)
- glutathione disulfide + H+ + NADPH → 2 glutathione + NADP(+) in the cytoplasm. glutathione oxidoreductase, encoded by (GRX1 and GLR1) or (GRX3 and GLR1) or (GRX2 and GLR1) or (GRX4 and GLR1).
- glutathione → L-cysteinylglycine + 5-oxo-L-proline in the cytoplasm. Glutathione-specific gamma-glutamylcyclotransferase (Gamma-GCG) (EC 4.3.2.-), encoded by GCG1. added after new annotation (PR #142)
- H2O + L-cysteinylglycine ⇌ L-cysteine + L-glycine in the cytoplasm. L-cysteinylglycine dipeptidase, encoded by DUG1. added after new annotation (PR #142)
- ATP + L-cysteine + L-glutamate → ADP + H+ + L-gamma-glutamyl-L-cysteine + phosphate in the cytoplasm. gamma-glutamylcysteine synthetase, encoded by GSH1.
- S-adenosylmethioninamine + cadaverine → 5'-S-methyl-5'-thioadenosine + H+ + aminopropylcadaverine in the cytoplasm. S-adenosylmethioninamine:cadaverine 3-aminopropyltransferase, encoded by SPE3 or SPE4. New rxns from databases curation (PR #304)
- glutathione disulfide + H+ + NADPH → 2 glutathione + NADP(+) in the cytoplasm. glutathione oxidoreductase, encoded by GRX5 and GLR1.
- 2 glutathione + hydrogen peroxide → glutathione disulfide + 2 H2O in the cytoplasm. glutathione peroxidase, mitochondria, encoded by GRX5. rxnDirection curated (PR #227)

Genes: GSH1, GRX1, GLR1, GRX3, GRX2, GRX4, GRX5, URE2, GPX2, HYR1, GPX1, GSH2, TRX2, AHP1, TRX1, DOT5, TRR1, GCG1, GTT1, DUG1, SPE3, SPE4